Pathway: Vancomycin resistance - Alteromonas sp. OM2203
KEGG pathway altz01502
Organism: Alteromonas sp. OM2203 (Prokaryotes > Bacteria > other Gammaproteobacteria > Alteromonas)
Projected from a reference pathway through KEGG orthologs, so not all of it need apply to this organism.
Only part of this genome's gene assignments is listed here.
Class: Human Diseases > Drug resistance: antimicrobial

[Genes]
mraY (ACM0P2_14855): phospho-N-acetylmuramoyl-pentapeptide-transferase [K01000; EC 2.7.8.13]
alr (ACM0P2_02345): alanine racemase [K01775; EC 5.1.1.1]
murG (ACM0P2_14840): UDP-N-acetylglucosamine--N-acetylmuramyl-(pentapeptide) pyrophosphoryl-undecaprenol N-acetylglucosamine transferase [K02563; EC 2.4.1.227]
